2702.194 (emmamglass/Gardnerella_Pangenome): Valine, leucine and isoleucine degradation
Organism: Gardnerella vaginalis
4 reactions and 3 genes.
The model file names no subsystems; reactions are grouped by the subsystem or pathway that their identifiers have in BiGG, VMH, KEGG or MetaCyc, so a group may be only a fragment of its pathway.
Gene identifiers with a prefix, such as gvg:HMPREF0421_21230, appear to be sequence matches in KEGG and can belong to other species.

1. Propionyl-Coa Carboxylase (rxn20619_c), EC 6.4.1.3
   Propionyl-CoA + ATP + H2CO3 → D-methylmalonyl-CoA + ADP + Phosphate + H+  (cytosol)
   Genes: gvg:HMPREF0421_21230 or gvh:HMPREF9231_0304

2. Valine Transaminase (rxn38055_c), EC 2.6.1.42, 2.6.1.6
   2-Oxoglutarate + L-Valine ⇌ L-Glutamate + 3-Methyl-2-oxobutanoate  (cytosol)
   Genes: gvg:HMPREF0421_20722

3. Isoleucine Transaminase (rxn38053_c), EC 2.6.1.42
   2-Oxoglutarate + L-Isoleucine ⇌ 3MOP + L-Glutamate  (cytosol)
   Genes: gvg:HMPREF0421_20722

4. BRANCHED-CHAINAMINOTRANSFERLEU-RXN (rxn38054_c), EC 2.6.1.42, 2.6.1.6, 2.6.1.67
   L-Leucine + 2-Oxoglutarate ⇌ 4MOP + L-Glutamate  (cytosol)
   Genes: gvg:HMPREF0421_20722